KBase model GCF_000143085.1: D-Alanine metabolism
Organism: Nitrosococcus watsonii C-113
3 reactions and 2 genes.
The model file names no subsystems; reactions are grouped by the subsystem or pathway that their identifiers have in BiGG, VMH, KEGG or MetaCyc, so a group may be only a fragment of its pathway.

- L-Alanine <=> D-Alanine in the cytosol. alanine racemase (EC 5.1.1.1), encoded by NWAT_RS14060.
- 2-Oxoglutarate + D-Alanine <=> Pyruvate + D-Glutamate in the cytosol. D-Alanine:2-oxoglutarate aminotransferase (EC 2.6.1.21), encoded by NWAT_RS02390.
- ATP + 2 D-Alanine => ADP + Phosphate + H+ + Ala-Ala in the cytosol. D-AlanineD-Alanine ligase (ADP-forming) (EC 6.3.2.4), no gene assigned.